AGORA 1.03 Helicobacter canadensis MIT 98-5491, a genome-scale metabolic model of Helicobacter canadensis MIT 98-5491: subsystems with one or two reactions

Purine catabolism
- 5-amino-1-(5-phospho-D-ribosyl)imidazole-4-carboxylate + proton → 5-amino-1-(5-phospho-D-ribosyl)imidazole + carbon dioxide in the cytosol. 5aizc decarboxylase, encoded by 537970.15.peg.715.
- Water + IMP → Inosine + hydrogenphosphate in the cytosol. 5-Nucleotidase (IMP) (EC 3.1.3.5, 3.1.3.99), no gene assigned.

Butanoate metabolism
- crotonoyl-CoA(4-) + proton + Nicotinamide adenine dinucleotide - reduced ⇌ Butanoyl-CoA + Nicotinamide adenine dinucleotide in the cytosol. acyl-CoA dehydrogenase (butanoyl-CoA) (EC 1.3.1.44, 1.3.1.9, 1.3.99.2), encoded by 537970.15.peg.503.
- proton + trans-Hex-2-enoyl-CoA + Nicotinamide adenine dinucleotide - reduced ⇌ Hexanoyl-CoA (n-C6:0CoA) + Nicotinamide adenine dinucleotide in the cytosol. acyl-CoA dehydrogenase (hexanoyl-CoA) (EC 1.3.1.44), encoded by 537970.15.peg.503.

Nucleotide salvage pathway
- Adenine + 5-Phospho-alpha-D-ribose 1-diphosphate → AMP + Diphosphate in the cytosol. Adenine Phosphoribosyltransferase (EC 2.4.2.7, 2.4.2.8), encoded by 537970.15.peg.47 or 537970.15.peg.46.

Miscellaneous
- methanol + Nicotinamide adenine dinucleotide ⇌ formaldehyde + proton + Nicotinamide adenine dinucleotide - reduced in the cytosol. Alcohol Dehydrogenase (Methanol) (EC 1.1.1.244), no gene assigned.
- carbon dioxide + Water ⇌ proton + Bicarbonate in the cytosol. Carboxylic Acid Dissociation, encoded by 537970.15.peg.473.

Methane metabolism
- formaldehyde + Water + Nicotinamide adenine dinucleotide → Formate + 2 proton + Nicotinamide adenine dinucleotide - reduced in the cytosol. aldehyde dehydrogenase (formaldehyde, NAD) (EC 1.2.1.46), no gene assigned.

Glutathione metabolism
- L-cysteinylglycine + Water → L-cysteine + Glycine in the cytosol. Alanyl Aminopeptidase (Cys-Gly) (EC 3.4.11.1, 3.4.11.2, 3.4.11.23), encoded by 537970.15.peg.1399 or 537970.15.peg.388 or 537970.15.peg.621 or 537970.15.peg.1156.
- L-cysteinylglycine + L-glutamate(1-) → Reduced glutathione + Water in the cytosol. Gamma-glutamyltransferase, no gene assigned.

beta-Alanine metabolism
- L-aspartate(1-) + proton → beta-alanine + carbon dioxide in the cytosol. Aspartate 1-Decarboxylase (EC 4.1.1.11, 4.1.1.15), encoded by 537970.15.peg.1315.

Oxidative phosphorylation
- 2 Ferrocytochrome C + 2 proton + 0.5 O2 → 2 Ferricytochrome c + Water in the cytosol. cytochrome-c oxidase (2 protons), encoded by 537970.15.peg.723 or 537970.15.peg.721 or 537970.15.peg.722 or 537970.15.peg.720.
- Water + Diphosphate → proton + 2 hydrogenphosphate in the cytosol. Inorganic Diphosphatase (EC 3.6.1.1), encoded by 537970.15.peg.939.

Cholesterol metabolism
- Dimethylallyl diphosphate + Isopentenyl diphosphate → Geranyl diphosphate + Diphosphate in the cytosol. Dimethylallyltranstransferase (EC 2.5.1.1), encoded by 537970.15.peg.1430 or 537970.15.peg.1318.
- Geranyl diphosphate + Isopentenyl diphosphate → Farnesyl diphosphate + Diphosphate in the cytosol. Geranyltranstransferase (EC 2.5.1.10), encoded by 537970.15.peg.1430 or 537970.15.peg.1318.

Fructose and mannose metabolism
- D-Fructose 1-phosphate ⇌ Dihydroxyacetone phosphate + D-Glyceraldehyde in the cytosol. D-Fructose 1-Phosphate D-Glyceraldehyde-3-Phosphate-Lyase (EC 4.1.2.13), encoded by 537970.15.peg.1209.
- D-Mannose 1-phosphate ⇌ D-Mannose 6-phosphate in the cytosol. Phosphomannomutase (EC 5.4.2.8), encoded by 537970.15.peg.831.

Glyoxylate and dicarboxylate metabolism
- Formate + Nicotinamide adenine dinucleotide → carbon dioxide + Nicotinamide adenine dinucleotide - reduced in the cytosol. Formate Dehydrogenase (EC 1.2.1.2), encoded by 537970.15.peg.1033.
- 2-phosphonatoglycolate(3-) + Water → glycolate + hydrogenphosphate in the cytosol. Phosphoglycolate Phosphatase (EC 3.1.3.18), encoded by 537970.15.peg.534.

Starch and sucrose metabolism
- CTP + D-Glucose 1-phosphate + proton ⇌ CDPglucose + Diphosphate in the cytosol. Glucose-1-phosphate cytidylyltransferase (EC 2.7.7.33), encoded by 537970.15.peg.173.

Nucleotide sugar metabolism
- dTTP + D-Glucose 1-phosphate + proton → dTDP-glucose(2-) + Diphosphate in the cytosol. Glucose-1-Phosphate Thymidylyltransferase (EC 2.7.7.24), encoded by 537970.15.peg.207.
- dTDP-glucose(2-) → dTDP-4-dehydro-6-deoxy-alpha-D-glucose(2-) + Water in the cytosol. DTDPglucose 4, 6-Dehydratase (EC 4.2.1.46), encoded by 537970.15.peg.751 or 537970.15.peg.208.

Galactose metabolism
- D-Glucose 1-phosphate + proton + UTP ⇌ Diphosphate + UDPglucose in the cytosol. UTP-Glucose-1-Phosphate Uridylyltransferase, encoded by 537970.15.peg.1443.
- UDPglucose ⇌ UDP-D-galactose(2-) in the cytosol. UDPglucose 4-Epimerase (EC 5.1.3.2), encoded by 537970.15.peg.152 or 537970.15.peg.178.

tRNA Charging
- L-Glutamyl-tRNA(Glu) + proton + Nicotinamide adenine dinucleotide phosphate - reduced → L-Glutamate 1-semialdehyde + Nicotinamide adenine dinucleotide phosphate + tRNA (Glu) in the cytosol. glutamyl-tRNA reductase (EC 1.2.1.70), encoded by 537970.15.peg.1429.
- ATP + L-glutamate(1-) + tRNA (Glu) → AMP + L-Glutamyl-tRNA(Glu) + Diphosphate in the cytosol. Glutamyl-tRNA synthetase (EC 6.1.1, 6.1.1.17, 6.1.1.24), encoded by 537970.15.peg.185.

Biosynthesis of siderophore group nonribosomal peptides
- Water + Isochorismate → 2,3-Dihydro-2,3-dihydroxybenzoate + pyruvate in the cytosol. isochorismatase (EC 3.3.2.1), encoded by 537970.15.peg.1447.

Inositol phosphate metabolism
- myo-inositol + Nicotinamide adenine dinucleotide → 2-Inosose + proton + Nicotinamide adenine dinucleotide - reduced in the cytosol. inositol 2 dehydrogenase (EC 1.1.1.18), encoded by 537970.15.peg.691.

Selenoamino acid metabolism
- ATP + Water + Selenide → AMP + hydrogenphosphate + Selenophosphate in the cytosol. Selenophosphate Synthase (EC 2.7.9.3), encoded by 537970.15.peg.1386.

Others
- Ubiquinone-8 + Tricarballylate → cis-Aconitate + Ubiquinol-8 in the cytosol. Tricarballylate oxidase, encoded by 537970.15.peg.1284 and 537970.15.peg.1285.
- Water + Peptide-L-methionine + Oxidized thioredoxin ⇌ Peptide-L-methionine (R)-S-oxide + Reduced thioredoxin in the cytosol. Peptide-methionine thioredoxin-disulfide S-oxidoreductase, encoded by 537970.15.peg.1158.

Unassigned
- Isocitrate + Nicotinamide adenine dinucleotide phosphate ⇌ oxalatosuccinate(3-) + proton + Nicotinamide adenine dinucleotide phosphate - reduced in the cytosol. Isocitrate:NADP+ Oxidoreductase (Decarboxylating) Ec:1.1.1.42, encoded by 537970.15.peg.1613.
- oxalatosuccinate(3-) + proton → 2-Oxoglutarate + carbon dioxide in the cytosol. Oxalosuccinate:NADP+ Oxidoreductase (Decarboxylating) Ec:1.1.1.42, encoded by 537970.15.peg.1613.